EMBL GEMs Cloacibacterium normanense DSM 15886: Amino Acid Metabolism
Organism: Cloacibacterium normanense DSM 15886
3 reactions and 2 genes.
The model file names no subsystems; reactions are grouped by the subsystem or pathway that their identifiers have in BiGG, VMH, KEGG or MetaCyc, so a group may be only a fragment of its pathway.

1. L-alanine dehydrogenase (ALAD_L), EC 1.4.1.1
   L-Alanine + H2O + NAD+ → H+ + NADH + Ammonium + Pyruvate  (cytosol)
   Genes: EB819_RS07130 [WP_069796965_1]

2. PUTA3, EC 1.2.1.88
   L-Glutamate 5-semialdehyde + H2O + NAD+ → L-Glutamate + 2 H+ + NADH  (cytosol)
   Genes: EB819_RS02910 [WP_069797298_1]

3. Ornithine transacetylase (ORNTAC), EC 2.3.1.35
   N2-Acetyl-L-ornithine + L-Glutamate ⇌ N-Acetyl-L-glutamate + Ornithine  (cytosol)

Genes: EB819_RS07130, EB819_RS02910